AGORA2 Cutibacterium acnes HL099PA1: Phenylpropanoid biosynthesis
Organism: Cutibacterium acnes HL099PA1
4 reactions and 2 genes.

- Coniferaldehyde + H2O + NADP+ <-> Ferulate + 2 H+ + NADPH in the cytosol. Coniferyl aldehyde:NADP oxidoreductase, encoded by WP_002519990.1 or HMPREF9343_RS09905.
- Coniferaldehyde + H2O + NAD+ <-> Ferulate + 2 H+ + NADH in the cytosol. Coniferyl aldehyde:NAD oxidoreductase, encoded by HMPREF9343_RS09905 or WP_002519990.1.
- H2O + NADP+ + Sinapaldehyde <-> 2 H+ + NADPH + Sinapate in the cytosol. sinapoyl aldehyde:NADP oxidoreductase, encoded by WP_002519990.1 or HMPREF9343_RS09905.
- H2O + NAD+ + Sinapaldehyde <-> 2 H+ + NADH + Sinapate in the cytosol. sinapoyl aldehyde:NAD oxidoreductase, encoded by HMPREF9343_RS09905 or WP_002519990.1.

Genes: WP_002519990.1, HMPREF9343_RS09905